One subsystem of SRR9220567.asm1 (Gibbons-Lab/2021_microbiome_course_data), a genome-scale metabolic model of an organism or community that the file does not name: 4 reactions and 2 genes.
The model file names no subsystems; reactions are grouped by the subsystem or pathway that their identifiers have in BiGG, VMH, KEGG or MetaCyc, so a group may be only a fragment of its pathway.

reaction | equation | compartment | EC | gene rule | PMID
AACT | Acetyl-CoA + 2-Oxoglutarate + H2O + 2 H+ <-> CoA + 2 Hydroxybutane 1 2 4 tricarboxylate C7H7O7 | cytosol | - | k141_65_62 | -
HCITI | 2 Hydroxybutane 1 2 4 tricarboxylate C7H7O7 <-> Homoisocitrate C7H7O7 | cytosol | - | - | -
HICITD | Homoisocitrate C7H7O7 + NAD+ <-> 2 Oxoadipate + CO2 + 3 H+ + NADH | cytosol | - | k141_65_62 | -
Dihydrodipicolinate reductase (NADH) reversible | 2,3-Dihydrodipicolinate + H+ + NADH -> NAD+ + 2,3,4,5-Tetrahydrodipicolinate | cytosol | 1.3.1.26 | k141_65_106 | -

Subsystem: Lysine biosynthesis